One subsystem of GCA_003086385-draft (mjrimon/Sulfolobus-panGEM), a genome-scale metabolic model of an organism or community that the file does not name: 3 reactions and 1 gene.

1. (S)-3-Hydroxybutanoyl-CoA hydro-lyase, EC 4.2.1.55
   (S)-3-Hydroxybutyryl-CoA <=> H2O + Crotonyl-CoA  (cytosol)
   Genes: PVU68197.1

2. (3R)-3-Hydroxybutanoyl-CoA hydro-lyase, EC 4.2.1.55
   (R)-3-Hydroxybutanoyl-CoA <=> H2O + Crotonyl-CoA  (cytosol)
   Genes: PVU68197.1

3. rxn03874, EC 4.2.1.55
   H+ + H2O + Crotonyl-CoA <=> 3-Hydroxybutanoyl-CoA  (cytosol)
   Genes: PVU68197.1

Subsystem: propanoate fermentation to 2-methylbutanoate